# Cardiolipin Biosynthesis CL(i-12:0/i-16:0/i-12:0/i-19:0) (SMP0052475, PW053383)

Organism: Homo sapiens
Category: Disease

## Description
Cardiolipin (CL) is an important component of the inner mitochondrial membrane where it constitutes about 20% of the total lipid composition. It is essential for the optimal function of numerous enzymes that are involved in mitochondrial energy metabolism. (Wikipedia) Cardiolipin biosynthesis occurs mainly in the mitochondria, but there also exists an alternative synthesis route for CDP-diacylglycerol that takes place in the endoplasmic reticulum. This second route may supplement this pathway. All membrane-localized enzymes are coloured dark green in the image. First, dihydroxyacetone phosphate (or glycerone phosphate) from glycolysis is used by the cytosolic enzyme glycerol-3-phosphate dehydrogenase [NAD(+)] to synthesize sn-glycerol 3-phosphate. Second, the mitochondrial outer membrane enzyme glycerol-3-phosphate acyltransferase esterifies an acyl-group to the sn-1 position of sn-glycerol 3-phosphate to form 1-acyl-sn-glycerol 3-phosphate (lysophosphatidic acid or LPA). Third, the enzyme 1-acyl-sn-glycerol-3-phosphate acyltransferase converts LPA into phosphatidic acid (PA or 1,2-diacyl-sn-glycerol 3-phosphate) by esterifying an acyl-group to the sn-2 position of the glycerol backbone. PA is then transferred to the inner mitochondrial membrane to continue cardiolipin synthesis. Fourth, magnesium-dependent phosphatidate cytidylyltransferase catalyzes the conversion of PA into CDP-diacylglycerol. Fifth, CDP-diacylglycerol--glycerol-3-phosphate 3-phosphatidyltransferase synthesizes phosphatidylglycerophosphate (PGP). Sixth, phosphatidylglycerophosphatase and protein-tyrosine phosphatase dephosphorylates PGP to form phosphatidylglycerol (PG). Last, cardiolipin synthase catalyzes the synthesis of cardiolipin by transferring a phosphatidyl group from a second CDP-diacylglycerol to PG. It requires a divalent metal cation cofactor. Newly synthesized cardiolipins undergo remodeling, a process carried out by the enzyme tafazzin. A mutated tafazzin gene disrupts this post-synthetic remodeling and causes Barth syndrome (BTHS), an X-linked human disease (PMID: 16973164). BTHS patients seem to lack acyl specificity and consequently, many potential cardiolipin species can exist (PMID: 16226238).

## Reactions and transport
1. NADH + Dihydroxyacetone phosphate + Hydrogen Ion => NAD + Glycerol 3-phosphate; catalysed by Glycerol-3-phosphate dehydrogenase [NAD(+)], cytoplasmic (GPD1)
2. Isododecanoyl-CoA + Glycerol 3-phosphate => Coenzyme A + LPA(i-12:0/0:0); catalysed by Glycerol-3-phosphate acyltransferase 1, mitochondrial (GPAM)
3. LPA(i-12:0/0:0) + Isohexadecanoyl-CoA => Coenzyme A + PA(i-12:0/i-16:0); catalysed by 1-acyl-sn-glycerol-3-phosphate acyltransferase epsilon (AGPAT5)
4. Cytidine triphosphate + PA(i-12:0/i-16:0) => CDP-DG(i-12:0/i-16:0) + Pyrophosphate; catalysed by Phosphatidate cytidylyltransferase 2 (CDS2); EC 2.7.7.41
5. CDP-DG(i-12:0/i-16:0) + Glycerol 3-phosphate => Cytidine monophosphate + PGP(i-12:0/i-16:0); catalysed by CDP-diacylglycerol--glycerol-3-phosphate 3-phosphatidyltransferase, mitochondrial (PGS1); EC 2.7.8.5
6. Water + PGP(i-12:0/i-16:0) => PG(i-12:0/i-16:0) + Phosphate; catalysed by Phosphatidylglycerophosphatase and protein-tyrosine phosphatase 1 (PTPMT1)
7. CDP-DG(i-12:0/i-19:0) + PG(i-12:0/i-16:0) => Cytidine monophosphate + CL(i-12:0/i-16:0/i-12:0/i-19:0); catalysed by Cardiolipin synthase (CRLS1)

## Linked pathways
Glycolysis via Dihydroxyacetone phosphate

## Proteins
Phosphatidate cytidylyltransferase 2 (CDS2, O95674); Cardiolipin synthase (CRLS1, Q9UJA2); CDP-diacylglycerol--glycerol-3-phosphate 3-phosphatidyltransferase, mitochondrial (PGS1, Q32NB8); Glycerol-3-phosphate acyltransferase 1, mitochondrial (GPAM, Q9HCL2); Glycerol-3-phosphate dehydrogenase [NAD(+)], cytoplasmic (GPD1, P21695); Phosphatidylglycerophosphatase and protein-tyrosine phosphatase 1 (PTPMT1, Q8WUK0); 1-acyl-sn-glycerol-3-phosphate acyltransferase epsilon (AGPAT5, Q9NUQ2)

## Metabolites
CDP-DG(i-12:0/i-16:0); CDP-DG(i-12:0/i-19:0); CL(i-12:0/i-16:0/i-12:0/i-19:0); Coenzyme A; Cytidine monophosphate; Cytidine triphosphate; Dihydroxyacetone phosphate; Glycerol 3-phosphate; Hydrogen Ion; Isododecanoyl-CoA; Isohexadecanoyl-CoA; LPA(i-12:0/0:0); NAD; NADH; PA(i-12:0/i-16:0); PG(i-12:0/i-16:0); PGP(i-12:0/i-16:0); Phosphate; Pyrophosphate; Water

## References
PMID 16678169, PMID 21173190, PMID 22409430, PMID 18238778, PMID 16460752, PMID 24549054, PMID 7772607, PMID 14702039, PMID 17974005